One subsystem of 544581.4 (emmamglass/ProbioticsAndWomensHealth), a genome-scale metabolic model of Actinomyces johnsonii: 12 reactions and 17 genes.
The model file names no subsystems; reactions are grouped by the subsystem or pathway that their identifiers have in BiGG, VMH, KEGG or MetaCyc, so a group may be only a fragment of its pathway.
Identifiers like ccv:CCV52592_0433 are KEGG genes, often of other species, which seem to stand in for this genome's matching genes.

1. Fumarate Hydratase, EC 4.2.1.2
   L-Malate <=> Fumarate + H2O  (cytosol)
   Genes: ccv:CCV52592_0433 or avc:NCTC10951_00213

2. Complex_II, EC 1.3.5.1
   Succinate + Q <=> QH2 + Fumarate  (cytosol)
   Genes: avc:NCTC10951_02946 or caba:SBC2_75270 or aos:AXE84_07215 or aos:AXE84_01885 or aos:AXE84_07220 or aos:AXE84_01895 or aos:AXE84_07210

3. Succinate Thiokinase, EC 6.2.1.5
   ATP + CoA + Succinate <=> Succinyl-CoA + ADP + Phosphate  (cytosol)
   Genes: aos:AXE84_08460 or aos:AXE84_08465

4. 2-oxoacid dehydrogenase family protein, EC 2.3.1.61
   Succinyl-CoA + Dihydrolipoamide-E <=> S-Succinyldihydrolipoamide-E + CoA  (cytosol)
   Genes: avc:NCTC10951_00643

5. 2-oxoglutarate dehydrogenase E1 component, putative / oxoglutarate decarboxylase, putative / alpha-ketoglutaric dehydrogenase, putative, EC 1.2.4.2
   3-Carboxy-1-hydroxypropyl-ThPP + Enzyme N6-(lipoyl)lysine <=> S-Succinyldihydrolipoamide-E + TPP  (cytosol)
   Genes: avc:NCTC10951_01404

6. 2-Oxoglutarate Dehydrogenase E1 Component, Putative / Oxoglutarate Decarboxylase, Putative / Alpha-Ketoglutaric Dehydrogenase, Putative, EC 1.2.4.2
   2-Oxoglutarate + TPP + H+ => 3-Carboxy-1-hydroxypropyl-ThPP + CO2  (cytosol)
   Genes: avc:NCTC10951_01404

7. Malate Dehydrogenase (Nad), EC 1.1.1.299, 1.1.1.37
   NAD + L-Malate <=> NADH + Oxaloacetate + H+  (cytosol)
   Genes: avc:NCTC10951_01347

8. Citrate Synthase, EC 2.3.3.1, 2.3.3.16, 2.3.3.3
   H2O + Acetyl-CoA + Oxaloacetate => CoA + H+ + Citrate  (cytosol)
   Genes: avc:NCTC10951_01672

9. Aconitate Hydratase, EC 4.2.1.3, 4.2.1.4
   Citrate <=> H2O + cis-Aconitate  (cytosol)
   Genes: aos:AXE84_11695

10. Aconitate Hydratase, Cytoplasmic, Putative / Citrate Hydro-Lyase/Aconitase, Putative, EC 4.2.1.3
   cis-Aconitate + H2O <=> Isocitrate  (cytosol)
   Genes: aos:AXE84_11695

11. Isocitrate:Nadp+ Oxidoreductase, EC 1.1.1.42
   Isocitrate + NADP <=> NADPH + H+ + Oxalosuccinate  (cytosol)
   Genes: avc:NCTC10951_01410

12. IDH (ambiguous), EC 1.1.1.42, 4.1.1.-
   Oxalosuccinate + H+ => CO2 + 2-Oxoglutarate  (cytosol)
   Genes: avc:NCTC10951_01410

Subsystem: Citrate cycle (TCA cycle)